FNEB6-bin-6 (celawson87/reverseEcology): Lysine degradation
Organism: an organism or community that the file does not name
3 reactions and 6 genes.
The model file names no subsystems; reactions are grouped by the subsystem or pathway that their identifiers have in BiGG, VMH, KEGG or MetaCyc, so a group may be only a fragment of its pathway.

1. Butanoyl-CoA:(acceptor) 2,3-oxidoreductase, EC 1.3.1.44, 1.3.8.1
   NADH + H+ + Crotonyl-CoA -> NAD + Butyryl-CoA  (cytosol)
   Genes: FNEB6-bin-6_CDS_6390 or (FNEB6-bin-6_CDS_6321 or FNEB6-bin-6_CDS_6555 or FNEB6-bin-6_CDS_7937)

2. N2 D 1 carboxylethyl L lysine NADP oxidoreductase L lysine forming, EC 1.5.1.16
   H2O + NADP + Lysopine <-> NADPH + Pyruvate + L-Lysine + H+  (cytosol)
   Genes: FNEB6-bin-6_CDS_7576

3. N6-(L-1,3-Dicarboxypropyl)-L-lysine:NAD+ oxidoreductase, EC 1.5.1.9
   H2O + NAD + Saccharopine <-> NADH + L-Glutamate + H+ + 2-Aminoadipate 6-semialdehyde  (cytosol)
   Genes: FNEB6-bin-6_CDS_6547

Genes: FNEB6-bin-6_CDS_6390, FNEB6-bin-6_CDS_6321, FNEB6-bin-6_CDS_6555, FNEB6-bin-6_CDS_7937, FNEB6-bin-6_CDS_7576, FNEB6-bin-6_CDS_6547